One subsystem of AGORA2 Escherichia coli BCE006 MS 23, a genome-scale metabolic model of Escherichia coli BCE006 MS 23, version 2.01: 9 reactions and 10 genes.

- Fe2+ + Protoporphyrin → 2 H+ + Protoheme in the cytosol. Ferrochelatase, Cytosol, encoded by ECBCE006MS23_RS02560.
- Farnesyl diphosphate + H2O + Protoheme → Heme O + Diphosphate in the cytosol. Heme O synthase (EC 2.5.1.-), encoded by ECBCE006MS23_RS02320.
- L-Glutamate 1-semialdehyde ⇌ 5-Amino-4-oxopentanoate in the cytosol. glutamate-1-semialdehyde aminotransferase (EC 5.4.3.8), encoded by ECBCE006MS23_RS00865.
- 2 5-Amino-4-oxopentanoate → 2 H2O + H+ + Porphobilinogen in the cytosol. Porphobilinogen Synthase (EC 4.2.1.24), no gene assigned.
- H2O + 4 Porphobilinogen → Hydroxymethylbilane + 4 Ammonium in the cytosol. Hydroxymethylbilane Synthase (EC 2.5.1.61, 4.3.1.8), encoded by ECBCE006MS23_RS21380.
- Hydroxymethylbilane → H2O + Uroporphyrinogen III in the cytosol. Uroporphyrinogen-Iii Synthase (EC 4.2.1.75), encoded by (WP_000026049.1 or ECBCE006MS23_RS21375) or (ECBCE006MS23_RS01835 or WP_001275859.1).
- 4 H+ + Uroporphyrinogen III → 4 CO2 + Coproporphyrinogen III in the cytosol. Uroporphyrinogen Decarboxylase (Uroporphyrinogen Iii) (EC 4.1.1.37), encoded by ECBCE006MS23_RS22320.
- Coproporphyrinogen III + 2 H+ + O2 → 2 CO2 + 2 H2O + Protoporphyrinogen IX in the cytosol. Coproporphyrinogen Oxidase (O2 Required) (EC 1.3.3.3), encoded by ECBCE006MS23_RS13525.
- UroporphyrinogenI + 4 H+ → 4 CO2 + Coproporphyrinogen I in the cytosol. uroporphyrinogen decarboxylase (uroporphyrinogen I) (EC 4.1.1.37), encoded by ECBCE006MS23_RS22320.

Subsystem: Heme synthesis